Ribosome - Bacillus cereus ATCC 14579
KEGG pathway bce03010
Organism: Bacillus cereus ATCC 14579 (Prokaryotes > Bacteria > Bacilli > Bacillus)
Derived from the reference map by orthology, which does not show that the pathway is active here.
Class: Genetic Information Processing > Translation

[Genes]
* BC0007: Small Subunit Ribosomal RNA [K01977]
* BC0029: Small Subunit Ribosomal RNA [K01977]
* BC0085: Small Subunit Ribosomal RNA [K01977]
* BC0096: Small Subunit Ribosomal RNA [K01977]
* BC0173: Small Subunit Ribosomal RNA [K01977]
* BC0281: Small Subunit Ribosomal RNA [K01977]
* BC0300: Small Subunit Ribosomal RNA [K01977]
* BC0305: Small Subunit Ribosomal RNA [K01977]
* BC0315: Small Subunit Ribosomal RNA [K01977]
* BC0320: Small Subunit Ribosomal RNA [K01977]
* BC0521: Small Subunit Ribosomal RNA [K01977]
* BC0715: Small Subunit Ribosomal RNA [K01977]
* BC4894: Small Subunit Ribosomal RNA [K01977]
* BC0010: Large Subunit Ribosomal RNA [K01980]
* BC0032: Large Subunit Ribosomal RNA [K01980]
* BC0086: Large Subunit Ribosomal RNA [K01980]
* BC0097: Large Subunit Ribosomal RNA [K01980]
* BC0174: Large Subunit Ribosomal RNA [K01980]
* BC0282: Large Subunit Ribosomal RNA [K01980]
* BC0301: Large Subunit Ribosomal RNA [K01980]
* BC0306: Large Subunit Ribosomal RNA [K01980]
* BC0316: Large Subunit Ribosomal RNA [K01980]
* BC0321: Large Subunit Ribosomal RNA [K01980]
* BC0522: Large Subunit Ribosomal RNA [K01980]
* BC0716: Large Subunit Ribosomal RNA [K01980]
* BC4893: Large Subunit Ribosomal RNA [K01980]
* BC0011: 5S ribosomal RNA [K01985]
* BC0033: 5S ribosomal RNA [K01985]
* BC0098: 5S ribosomal RNA [K01985]
* BC0283: 5S ribosomal RNA [K01985]
* BC0302: 5S ribosomal RNA [K01985]
* BC0307: 5S ribosomal RNA [K01985]
* BC0317: 5S ribosomal RNA [K01985]
* BC0322: 5S ribosomal RNA [K01985]
* BC1498: SSU ribosomal protein S1P [K02945]
* BC3825: SSU ribosomal protein S2P [K02967]
* BC0137: SSU ribosomal protein S3P [K02982]
* BC4655: SSU ribosomal protein S4P [K02986]
* BC0148: SSU ribosomal protein S5P [K02988]
* BC5476: SSU ribosomal protein S6P [K02990]
* BC0126: SSU ribosomal protein S7P [K02992]
* BC0145: SSU ribosomal protein S8P [K02994]
* BC0165: SSU ribosomal protein S9P [K02996]
* BC0130: SSU ribosomal protein S10P [K02946]
* BC0157: SSU ribosomal protein S11P [K02948]
* BC0125: SSU ribosomal protein S12P [K02950]
* BC0156: SSU ribosomal protein S13P [K02952]
* BC0144: SSU ribosomal protein S14P [K02954]
* BC3806: SSU ribosomal protein S15P [K02956]
* BC3842: SSU ribosomal protein S16P [K02959]
* BC0140: SSU ribosomal protein S17P [K02961]
* BC5474: SSU ribosomal protein S18P [K02963]
* BC0135: SSU ribosomal protein S19P [K02965]
* BC4320: SSU ribosomal protein S20P [K02968]
* BC4307: SSU ribosomal protein S21P [K02970]
* BC0118: LSU ribosomal protein L1P [K02863]
* BC0134: LSU ribosomal protein L2P [K02886]
* BC0131: LSU ribosomal protein L3P [K02906]
* BC0132: LSU ribosomal protein L1E/L4P [K02926]
* BC0143: LSU ribosomal protein L5P [K02931]
* BC0146: LSU ribosomal protein L6P [K02933]
* BC0124: LSU ribosomal protein L7AE [K07590]
* BC5471: LSU ribosomal protein L9P [K02939]
* BC0119: LSU ribosomal protein L10P [K02864]
* BC0117: LSU ribosomal protein L11P [K02867]
* BC5075: LSU ribosomal protein L11P [K02867]
* BC5078: LSU ribosomal protein L11P [K02867]
* BC0120: LSU ribosomal protein L12P (L7/L12) [K02935]
* BC0164: LSU ribosomal protein L13P [K02871]
* BC0141: LSU ribosomal protein L14P [K02874]
* BC0150: LSU ribosomal protein L15P [K02876]
* BC0138: LSU ribosomal protein L16P [K02878]
* BC0159: LSU ribosomal protein L17P [K02879]
* BC0147: LSU ribosomal protein L18P [K02881]
* BC3838: LSU ribosomal protein L19P [K02884]
* BC4573: LSU ribosomal protein L20P [K02887]
* BC4438: LSU ribosomal protein L21P [K02888]
* BC0136: LSU ribosomal protein L22P [K02890]
* BC0133: LSU ribosomal protein L23P [K02892]
* BC0142: LSU ribosomal protein L24P [K02895]
* BC4436: LSU ribosomal protein L27P [K02899]
* BC3856: LSU ribosomal protein L28P [K02902]
* BC0139: LSU ribosomal protein L29P [K02904]
* BC0149: LSU ribosomal protein L30P [K02907]
* BC5331: LSU ribosomal protein L31P [K02909]
* BC3923: LSU ribosomal protein L32P [K02911]
* BC4263: LSU ribosomal protein L33P [K02913]
* BC4339: LSU ribosomal protein L33P [K02913]
* BC5490: LSU ribosomal protein L34P [K02914]
* BC4574: LSU ribosomal protein L35P [K02916]
* BC0155: LSU ribosomal protein L36P [K02919]
